# Cardiolipin Biosynthesis CL(10:0/13:0/i-20:0/i-21:0) (SMP0177404, PW179096)

Organism: Homo sapiens
Category: Metabolite Pathway / Metabolic

## Description
Cardiolipin (CL) is an important component of the inner mitochondrial membrane where it constitutes about 20% of the total lipid composition. It is essential for the optimal function of numerous enzymes that are involved in mitochondrial energy metabolism (Wikipedia). Cardiolipin biosynthesis occurs mainly in the mitochondria, but there also exists an alternative synthesis route for CDP-diacylglycerol that takes place in the endoplasmic reticulum. This second route may supplement this pathway. All membrane-localized enzymes are coloured dark green in the image. First, dihydroxyacetone phosphate (or glycerone phosphate) from glycolysis is used by the cytosolic enzyme glycerol-3-phosphate dehydrogenase [NAD(+)] to synthesize sn-glycerol 3-phosphate. Second, the mitochondrial outer membrane enzyme glycerol-3-phosphate acyltransferase esterifies an acyl-group to the sn-1 position of sn-glycerol 3-phosphate to form 1-acyl-sn-glycerol 3-phosphate (lysophosphatidic acid or LPA). Third, the enzyme 1-acyl-sn-glycerol-3-phosphate acyltransferase converts LPA into phosphatidic acid (PA or 1,2-diacyl-sn-glycerol 3-phosphate) by esterifying an acyl-group to the sn-2 position of the glycerol backbone. PA is then transferred to the inner mitochondrial membrane to continue cardiolipin synthesis. Fourth, magnesium-dependent phosphatidate cytidylyltransferase catalyzes the conversion of PA into CDP-diacylglycerol. Fifth, CDP-diacylglycerol--glycerol-3-phosphate 3-phosphatidyltransferase synthesizes phosphatidylglycerophosphate (PGP). Sixth, phosphatidylglycerophosphatase and protein-tyrosine phosphatase dephosphorylates PGP to form phosphatidylglycerol (PG). Last, cardiolipin synthase catalyzes the synthesis of cardiolipin by transferring a phosphatidyl group from a second CDP-diacylglycerol to PG. It requires a divalent metal cation cofactor.

## Reactions among these elements
1. Dihydroxyacetone phosphate + NADH => Glycerol 3-phosphate + NAD; catalysed by Glycerol-3-phosphate dehydrogenase [NAD(+)], cytoplasmic (GPD1)
2. Decanoyl-CoA + Glycerol 3-phosphate => Coenzyme A + LysoPA(10:0/0:0); catalysed by Glycerol-3-phosphate acyltransferase (GPAM), glycerol-3-phosphate acyltransferase
3. LysoPA(10:0/0:0) + Tridecanoyl-CoA => Coenzyme A + PA(10:0/13:0); catalysed by 1-Acyl-sn-glycerol-3-phosphate acyltransferase epsilon

## Proteins
Glycerol-3-phosphate dehydrogenase [NAD(+)], cytoplasmic (GPD1, P21695); 1-Acyl-sn-glycerol-3-phosphate acyltransferase epsilon (AGPAT5, Q9NUQ2); Phosphatidate cytidylyltransferase 2 (CDS2, O95674); CDP-diacylglycerol--glycerol-3-phosphate 3-phosphatidyltransferase, mitochondrial (PGS1, Q32NB8); Phosphatidylglycerophosphatase and protein-tyrosine phosphatase 1 (PTPMT1, Q8WUK0); Cardiolipin synthase (CRLS1, Q9UJA2); Glycerol-3-phosphate acyltransferase

## Genes in the diagram
GPAM

## Metabolites
CDP-DG(i-20:0/i-21:0); Coenzyme A; Cytidine monophosphate; Cytidine triphosphate; Decanoyl-CoA; Dihydroxyacetone phosphate; Glycerol 3-phosphate; Hydrogen Ion; LysoPA(10:0/0:0); NAD; NADH; PA(10:0/13:0); PG(16:0/16:0); Phosphate; Pyrophosphate; Tridecanoyl-CoA; Water

## References
PMID 16678169, PMID 21173190, PMID 22409430, PMID 18238778, PMID 16460752, PMID 24549054, PMID 7772607, PMID 14702039, PMID 17974005